One subsystem of KBase model GCF_001442535.1, a genome-scale metabolic model of Lysobacter antibioticus: 5 reactions and 4 genes.
The model file names no subsystems; reactions are grouped by the subsystem or pathway that their identifiers have in BiGG, VMH, KEGG or MetaCyc, so a group may be only a fragment of its pathway.

reaction | equation | compartment | EC | gene rule | PMID
ATP:4-amino-5-hydroxymethyl-2-methylpyrimidine 5-phosphotransferase | ATP + Toxopyrimidine <=> ADP + H+ + 4-Amino-5-phosphomethyl-2-methylpyrimidine | cytosol | 2.7.1.49 | GLA29479_RS06365 | -
ATP:4-amino-2-methyl-5-phosphomethylpyrimidine phosphotransferase | ATP + H+ + 4-Amino-5-phosphomethyl-2-methylpyrimidine <=> ADP + 4-Amino-2-methyl-5-diphosphomethylpyrimidine | cytosol | 2.7.4.7 | GLA29479_RS06365 | -
2-methyl-4-amino-5-hydroxymethylpyrimidine-diphosphate:4-methyl-5-(2-phosphoethyl)-thiazole 2-methyl-4-aminopyridine-5-methenyltransferase | 4-Methyl-5--2-phosphoethyl-thiazole + 4-Amino-2-methyl-5-diphosphomethylpyrimidine <=> PPi + Thiamine phosphate | cytosol | 2.5.1.3 | GLA29479_RS15130 | -
ATP:thiamin-phosphate phosphotransferase | ATP + H+ + Thiamine phosphate <=> ADP + TPP | cytosol | 2.7.4.16 | GLA29479_RS18965 | -
1-Deoxy-D-xylulose-5-phosphate pyruvate-lyase (carboxylating) | Pyruvate + H+ + Glyceraldehyde3-phosphate => CO2 + 1-deoxy-D-xylulose5-phosphate | cytosol | 2.2.1.7 | GLA29479_RS18770 | -

Subsystem: Thiamine metabolism